AGORA2 Pseudomonas aeruginosa 213BR: genome-scale metabolic model of Pseudomonas aeruginosa 213BR (version 2.01)
AGORA2 reconstructs the metabolism of human-associated microbes: drafts from KBase/ModelSEED refined with the DEMETER pipeline (Heinken et al. 2023, PMID 36658342).

The model has 2253 reactions, 2129 metabolites and 1633 genes. Metabolites by compartment: cytoplasm 1791, extracellular 169, periplasm 169.
Reactions are grouped by the subsystem they have in other AGORA2 strains.

Subsystems (reactions, genes):
- Transport, periplasmatic: 353, 0
- Glycerophospholipid metabolism: 194, 81
- Exchange/demand reaction: 184, 122
- Fatty acid synthesis: 138, 64
- Nucleotide interconversion: 78, 63
- Xenobiotics metabolism: 66, 73
- Valine, leucine, and isoleucine metabolism: 53, 101
- Arginine and proline metabolism: 51, 92
- Cell wall biosynthesis: 38, 44
- Vitamin B12 metabolism: 34, 32
- Fatty acid oxidation: 33, 54
- Respiration: 32, 36
- Methionine and cysteine metabolism: 31, 52
- Folate metabolism: 30, 38
- Lipopolysaccharide biosynthesis: 30, 29
- Glycolysis/gluconeogenesis: 29, 69
- Flavonoid, isoflavonoid, and polyphenol metabolism: 28, 30
- Lysine metabolism: 27, 33
- Pyruvate metabolism: 27, 69
- Glycine, serine, alanine, and threonine metabolism: 26, 60
- Citric acid cycle: 24, 32
- Tyrosine metabolism: 23, 50
- Ubiquinone and other terpenoid-quinone biosynthesis: 22, 12
- NAD metabolism: 22, 33
- Miscellaneous: 21, 56
- Pentose phosphate pathway: 21, 24
- Phenylalanine metabolism: 21, 36
- Histidine metabolism: 21, 50
- Biotin metabolism: 20, 15
- Tryptophan metabolism: 20, 57
- Peptide metabolism: 20, 9
- Pyrimidine catabolism: 19, 20
- Fructose and mannose metabolism: 19, 35
- Glyoxylate and dicarboxylate metabolism: 18, 53
- Purine catabolism: 17, 34
- Terpenoid backbone biosynthesis: 17, 14
- Propanoate metabolism: 16, 39
- Vitamin B6 metabolism: 16, 25
- Benzoate degradation: 15, 23
- Vitamin B2 metabolism: 15, 22
- Butanoate metabolism: 14, 27
- Glutamate metabolism: 14, 17
- Aminosugar metabolism: 14, 18
- Sulfur metabolism: 14, 39
- Nitrogen metabolism: 14, 10
- CoA synthesis: 13, 13
- Glutathione metabolism: 13, 29
- Thiamine metabolism: 13, 20
- Starch and sucrose metabolism: 13, 14
- Pentose and glucuronate interconversions: 12, 19
- Steroid metabolism: 12, 17
- Purine synthesis: 12, 15
- Beta-alanine metabolism: 11, 40
- Alanine and aspartate metabolism: 11, 27
- Aminobenzoate degradation: 10, 18
- Urea cycle: 9, 18
- Pyrimidine synthesis: 9, 23
- Heme synthesis: 9, 12
- Inositol phosphate metabolism: 9, 15
- Vitamin A metabolism: 7, 16
- Drug metabolism: 6, 2
- Sphingolipid metabolism: 6, 3
- Reactions with no subsystem: 6, 5
- Others: 6, 12
- Nucleotide salvage pathway: 5, 9
- N-glycan degradation: 5, 4
- O-glycan degradation: 5, 2
- Selenoamino acid metabolism: 5, 9
- Unassigned: 5, 10
- Nucleotide sugar metabolism: 4, 7
- Bile acid synthesis: 4, 13
- Transport, extracellular: 4, 2
- Atrazine degradation: 4, 6
- Phenylpropanoid biosynthesis: 4, 2
- Tetrahydrobiopterin metabolism: 4, 6
- Cholesterol metabolism: 4, 4
- Methane metabolism: 4, 7
- Galactose metabolism: 3, 8
- Squalene and cholesterol synthesis: 3, 5
- Bile acid metabolism: 3, 12
- Fatty acid biosynthesis: 3, 12
- Taurine and hypotaurine metabolism: 3, 4
- Porphyrin and chlorophyll metabolism: 3, 2
- ROS detoxification: 3, 15
- Biosynthesis of 12-, 14- and 16-membered macrolides: 2, 1
- Chlorocyclohexane and chlorobenzene degradation: 2, 1
- Ascorbate and aldarate metabolism: 2, 5
- Zeatin biosynthesis: 2, 2
- Fluorobenzoate degradation: 2, 2
- Toluene degradation: 2, 13
- Carbon fixation pathways in prokaryotes: 2, 24
- Nicotine degradation: 2, 3
- Diterpenoid biosynthesis: 2, 2
- tRNA Charging: 2, 3
- Geraniol degradation: 2, 15
- Xylene degradation: 2, 1
- Histone phosphorylation: 2, 3
- Limonene and pinene degradation: 2, 3
- Primary amine metabolism: 2, 5
- Plant polysaccharide degradation: 1, 2
- Phosphonate and phosphinate metabolism: 1, 1
- C5-branched dibasic acid metabolism: 1, 2
- Caffeine metabolism: 1, 1
- Chondroitin sulfate degradation: 1, 1
- Vitamin C metabolism: 1, 1
- Arachidonic acid metabolism: 1, 4
- Biosynthesis of siderophore group nonribosomal peptides: 1, 2
- Naphthalene degradation: 1, 1
- D-Arginine and D-ornithine metabolism: 1, 3
- Oxalate metabolism: 1, 1
- Cyanoamino acid metabolism: 1, 5
- Aminophosphonate metabolism: 1, 2
- CoA catabolism: 1, 2
- Oxidative phosphorylation: 1, 2
- Lipoate metabolism: 1, 1
- Isoquinoline alkaloid biosynthesis: 1, 1
- Carbon fixation in photosynthetic organisms: 1, 1
- Transport: 1, 0